A KEGG organism pathway
Organism: Corynebacterium pseudotuberculosis P54B96 (Prokaryotes > Bacteria > Actinomycetota > Corynebacterium)
The steps and any description are KEGG's general ones. This genome's genes are matched to them by orthology.

[Reactions]
  Nicotinate D-ribonucleotide <=> Deamino-NAD+. ATP + Nicotinate D-ribonucleotide <=> Diphosphate + Deamino-NAD+ (R03005, EC 2.7.7.18). Catalysed by nicotinate-nucleotide adenylyltransferase: nadD (CpP54B96_1605).
  Deamino-NAD+ => NAD+. ATP + Deamino-NAD+ + Ammonia <=> AMP + Diphosphate + NAD+ (R00189, EC 6.3.1.5). Catalysed by NAD+ synthase: nadE (CpP54B96_1706).
  Succinate semialdehyde => Succinate. Succinate semialdehyde + NAD+ + H2O <=> Succinate + NADH + H+ (R00713, EC 1.2.1.16). Catalysed by succinate-semialdehyde dehydrogenase / glutarate-semialdehyde dehydrogenase: gabD (CpP54B96_0651), CpP54B96_1964.
  Succinate semialdehyde => Succinate. Succinate semialdehyde + NADP+ + H2O <=> Succinate + NADPH + H+ (R00714, EC 1.2.1.16, 1.2.1.79). Catalysed by succinate-semialdehyde dehydrogenase / glutarate-semialdehyde dehydrogenase: gabD, CpP54B96_1964.
  Nicotinate D-ribonucleotide <=> Nicotinate. Nicotinate D-ribonucleotide + Diphosphate + ADP + Orthophosphate <=> Nicotinate + 5-Phospho-alpha-D-ribose 1-diphosphate + ATP + H2O + H+ (R01724, EC 6.3.4.21). Catalysed by nicotinate phosphoribosyltransferase: pncB (CpP54B96_1689).
  Nicotinate D-ribonucleotide => Nicotinate D-ribonucleoside. Nicotinate D-ribonucleotide + H2O <=> Nicotinate D-ribonucleoside + Orthophosphate (R03346, EC 3.1.3.5). Catalysed by 5'-nucleotidase: CpP54B96_1528.
  Nicotinate D-ribonucleoside <=> Nicotinate. Nicotinate D-ribonucleoside + Orthophosphate <=> Nicotinate + alpha-D-Ribose 1-phosphate + H+ (R02295, EC 2.4.2.1). Catalysed by purine-nucleoside phosphorylase: deoD (CpP54B96_0165).
  Deamino-NAD+ => Nicotinate D-ribonucleotide. Deamino-NAD+ + H2O <=> AMP + Nicotinate D-ribonucleotide (R03004, EC 3.6.1.22). Catalysed by NAD+ diphosphatase: nudC (CpP54B96_0551).
  Nicotinamide => Nicotinate. Nicotinamide + H2O <=> Nicotinate + Ammonia (R01268, EC 3.5.1.19). Catalysed by nicotinamidase/pyrazinamidase: yddQ (CpP54B96_1667).
  NAD+ => Nicotinamide D-ribonucleotide. NAD+ + H2O <=> AMP + Nicotinamide D-ribonucleotide (R00103, EC 3.6.1.22). Catalysed by NAD+ diphosphatase: nudC.
  Nicotinamide D-ribonucleotide <=> NAD+. ATP + Nicotinamide D-ribonucleotide <=> Diphosphate + NAD+ (R00137, EC 2.7.7.18). Catalysed by nicotinate-nucleotide adenylyltransferase: nadD.
  NAD+ => NADP+. ATP + NAD+ <=> ADP + NADP+ (R00104, EC 2.7.1.23). Catalysed by NAD+ kinase: ppnK (CpP54B96_0977).
  Nicotinamide D-ribonucleotide => Nicotinate D-ribonucleotide. Nicotinamide D-ribonucleotide + H2O <=> Nicotinate D-ribonucleotide + Ammonia (R02322, EC 3.5.1.42). Catalysed by nicotinamide-nucleotide amidase: cinA (CpP54B96_1279).
  Nicotinamide D-ribonucleotide => Nicotinamide-beta-riboside. Nicotinamide D-ribonucleotide + H2O <=> Nicotinamide-beta-riboside + Orthophosphate (R02323, EC 3.1.3.5). Catalysed by 5'-nucleotidase: CpP54B96_1528.
  Nicotinamide-beta-riboside <=> Nicotinamide. Nicotinamide-beta-riboside + Orthophosphate <=> Nicotinamide + alpha-D-Ribose 1-phosphate (R02294, EC 2.4.2.1). Catalysed by purine-nucleoside phosphorylase: deoD.

This pathway is Nicotinate and nicotinamide metabolism - Corynebacterium pseudotuberculosis P54B96.
KEGG pathway cpp00760
Class: Metabolism > Metabolism of cofactors and vitamins
